# Metabolic pathways - Aquimarina rhodophyticola (part 2 of 3)
KEGG pathway arho01100
Organism: Aquimarina rhodophyticola (Prokaryotes > Bacteria > Bacteroidota > Aquimarina)
The steps and any description are KEGG's general ones. This genome's genes are matched to them by orthology.
Only part of this genome's gene assignments is listed here.

## Glycine cleavage system (module M00621, partly present)
3. Dihydrolipoylprotein <=> Lipoylprotein. Dihydrolipoylprotein + NAD+ <=> Lipoylprotein + NADH + H+ (R03815, EC 1.8.1.4). Catalysed by dihydrolipoyl dehydrogenase: lpdA.
4. From the substrate of step 2: Glycine + Tetrahydrofolate <=> Ammonia + 5,10-Methylenetetrahydrofolate. Glycine + Tetrahydrofolate + NAD+ <=> 5,10-Methylenetetrahydrofolate + Ammonia + CO2 + NADH + H+ (R01221, EC 1.4.1.27). Catalysed by dihydrolipoyl dehydrogenase: lpdA; glycine cleavage system T protein (aminomethyltransferase): gcvT; glycine cleavage system H protein: gcvH (ACE939_11325).

## Proline metabolism (module M00972, partly present)
1. L-Ornithine <=> L-Glutamate 5-semialdehyde. L-Ornithine + 2-Oxoglutarate <=> L-Glutamate 5-semialdehyde + L-Glutamate (R00667, EC 2.6.1.13). Catalysed by ornithine--oxo-acid transaminase: rocD (ACE939_03850).
2. L-Glutamate 5-semialdehyde <=> (S)-1-Pyrroline-5-carboxylate. L-Glutamate 5-semialdehyde <=> (S)-1-Pyrroline-5-carboxylate + H2O (R03314). Non-enzymatic.
3. (S)-1-Pyrroline-5-carboxylate <=> L-Proline. L-Proline + NAD+ <=> (S)-1-Pyrroline-5-carboxylate + NADH + H+ (R01248, EC 1.5.1.2). Catalysed by pyrroline-5-carboxylate reductase: proC (ACE939_02960). Alternatively: L-Proline + NADP+ <=> (S)-1-Pyrroline-5-carboxylate + NADPH + H+ (R01251, EC 1.5.1.2). Catalysed by pyrroline-5-carboxylate reductase: proC.
4. L-Proline <=> (S)-1-Pyrroline-5-carboxylate. Reaction R01253.

## Methionine degradation (module M00035, partly present)
1. L-Methionine <=> S-Adenosyl-L-methionine. Orthophosphate + Diphosphate + S-Adenosyl-L-methionine <=> ATP + L-Methionine + H2O (R00177, EC 2.5.1.6). Catalysed by S-adenosylmethionine synthetase: metK (ACE939_10680).
2. S-Adenosyl-L-methionine <=> S-Adenosyl-L-homocysteine. Reaction R04858.
3. S-Adenosyl-L-homocysteine <=> L-Homocysteine. S-Adenosyl-L-homocysteine + H2O <=> Adenosine + L-Homocysteine (R00192, EC 3.13.2.1). Catalysed by adenosylhomocysteinase: ahcY (ACE939_14200).
4. L-Serine + L-Homocysteine <=> L-Cystathionine. Reaction R01290.

## Further reactions
  Acetyl-[acyl-carrier protein] + Malonyl-[acyl-carrier protein] <=> Acetoacetyl-[acp]. Acetyl-[acyl-carrier protein] + Malonyl-[acyl-carrier protein] <=> Acetoacetyl-[acp] + CO2 + Acyl-carrier protein (R04355, EC 2.3.1.179, 2.3.1.41). Catalysed by 3-oxoacyl-[acyl-carrier-protein] synthase I: ACE939_04905, ACE939_05660; 3-oxoacyl-[acyl-carrier-protein] synthase II: fabF (ACE939_13515).
  Butyryl-[acp] + Malonyl-[acyl-carrier protein] <=> 3-Oxohexanoyl-[acp]. Butyryl-[acp] + Malonyl-[acyl-carrier protein] <=> 3-Oxohexanoyl-[acp] + CO2 + Acyl-carrier protein (R04952, EC 2.3.1.179, 2.3.1.41). Catalysed by 3-oxoacyl-[acyl-carrier-protein] synthase I: ACE939_04905, ACE939_05660; 3-oxoacyl-[acyl-carrier-protein] synthase II: fabF.
  Hexanoyl-[acp] + Malonyl-[acyl-carrier protein] <=> 3-Oxooctanoyl-[acp]. Hexanoyl-[acp] + Malonyl-[acyl-carrier protein] <=> 3-Oxooctanoyl-[acp] + CO2 + Acyl-carrier protein (R04957, EC 2.3.1.179, 2.3.1.41). Catalysed by 3-oxoacyl-[acyl-carrier-protein] synthase I: ACE939_04905, ACE939_05660; 3-oxoacyl-[acyl-carrier-protein] synthase II: fabF.
  Octanoyl-[acp] + Malonyl-[acyl-carrier protein] <=> 3-Oxodecanoyl-[acp]. Octanoyl-[acp] + Malonyl-[acyl-carrier protein] <=> 3-Oxodecanoyl-[acp] + CO2 + Acyl-carrier protein (R04960, EC 2.3.1.179, 2.3.1.41). Catalysed by 3-oxoacyl-[acyl-carrier-protein] synthase I: ACE939_04905, ACE939_05660; 3-oxoacyl-[acyl-carrier-protein] synthase II: fabF.
  Decanoyl-[acp] + Malonyl-[acyl-carrier protein] <=> 3-Oxododecanoyl-[acp]. Decanoyl-[acp] + Malonyl-[acyl-carrier protein] <=> 3-Oxododecanoyl-[acp] + CO2 + Acyl-carrier protein (R04963, EC 2.3.1.179, 2.3.1.41). Catalysed by 3-oxoacyl-[acyl-carrier-protein] synthase I: ACE939_04905, ACE939_05660; 3-oxoacyl-[acyl-carrier-protein] synthase II: fabF.
  Dodecanoyl-[acyl-carrier protein] + Malonyl-[acyl-carrier protein] <=> 3-Oxotetradecanoyl-[acp]. Dodecanoyl-[acyl-carrier protein] + Malonyl-[acyl-carrier protein] <=> 3-Oxotetradecanoyl-[acp] + CO2 + Acyl-carrier protein (R04726, EC 2.3.1.179, 2.3.1.41). Catalysed by 3-oxoacyl-[acyl-carrier-protein] synthase I: ACE939_04905, ACE939_05660; 3-oxoacyl-[acyl-carrier-protein] synthase II: fabF.
  Tetradecanoyl-[acp] + Malonyl-[acyl-carrier protein] <=> 3-Oxohexadecanoyl-[acp]. Tetradecanoyl-[acp] + Malonyl-[acyl-carrier protein] <=> 3-Oxohexadecanoyl-[acp] + CO2 + Acyl-carrier protein (R04968, EC 2.3.1.179, 2.3.1.41). Catalysed by 3-oxoacyl-[acyl-carrier-protein] synthase I: ACE939_04905, ACE939_05660; 3-oxoacyl-[acyl-carrier-protein] synthase II: fabF.
  (S)-3-Hydroxyhexadecanoyl-CoA <=> 3-Oxopalmitoyl-CoA. (S)-3-Hydroxyhexadecanoyl-CoA + NAD+ <=> 3-Oxopalmitoyl-CoA + NADH + H+ (R04737, EC 1.1.1.35). Catalysed by 3-hydroxyacyl-CoA dehydrogenase: ACE939_07825.
  3-Oxopalmitoyl-CoA <=> Tetradecanoyl-CoA + Acetyl-CoA. Tetradecanoyl-CoA + Acetyl-CoA <=> CoA + 3-Oxopalmitoyl-CoA (R03991, EC 2.3.1.16). Catalysed by acetyl-CoA acyltransferase: ACE939_07835.
  (S)-3-Hydroxytetradecanoyl-CoA <=> 3-Oxotetradecanoyl-CoA. (S)-3-Hydroxytetradecanoyl-CoA + NAD+ <=> 3-Oxotetradecanoyl-CoA + NADH (R04739, EC 1.1.1.35). Catalysed by 3-hydroxyacyl-CoA dehydrogenase: ACE939_07825.
  3-Oxotetradecanoyl-CoA <=> Lauroyl-CoA + Acetyl-CoA. Lauroyl-CoA + Acetyl-CoA <=> CoA + 3-Oxotetradecanoyl-CoA (R03858, EC 2.3.1.16). Catalysed by acetyl-CoA acyltransferase: ACE939_07835.
  (S)-3-Hydroxydodecanoyl-CoA <=> 3-Oxododecanoyl-CoA. (S)-3-Hydroxydodecanoyl-CoA + NAD+ <=> 3-Oxododecanoyl-CoA + NADH + H+ (R04741, EC 1.1.1.35). Catalysed by 3-hydroxyacyl-CoA dehydrogenase: ACE939_07825.
  3-Oxododecanoyl-CoA <=> Decanoyl-CoA + Acetyl-CoA. Decanoyl-CoA + Acetyl-CoA <=> CoA + 3-Oxododecanoyl-CoA (R04742, EC 2.3.1.16). Catalysed by acetyl-CoA acyltransferase: ACE939_07835.
  (S)-Hydroxydecanoyl-CoA <=> 3-Oxodecanoyl-CoA. (S)-Hydroxydecanoyl-CoA + NAD+ <=> 3-Oxodecanoyl-CoA + NADH + H+ (R04743, EC 1.1.1.35). Catalysed by 3-hydroxyacyl-CoA dehydrogenase: ACE939_07825.
  3-Oxodecanoyl-CoA <=> Octanoyl-CoA + Acetyl-CoA. Octanoyl-CoA + Acetyl-CoA <=> CoA + 3-Oxodecanoyl-CoA (R03778, EC 2.3.1.16). Catalysed by acetyl-CoA acyltransferase: ACE939_07835.
  (S)-3-Hydroxyoctanoyl-CoA <=> 3-Oxooctanoyl-CoA. (S)-3-Hydroxyoctanoyl-CoA + NAD+ <=> 3-Oxooctanoyl-CoA + NADH + H+ (R04745, EC 1.1.1.35). Catalysed by 3-hydroxyacyl-CoA dehydrogenase: ACE939_07825.
  3-Oxooctanoyl-CoA <=> Hexanoyl-CoA + Acetyl-CoA. Hexanoyl-CoA + Acetyl-CoA <=> CoA + 3-Oxooctanoyl-CoA (R04747, EC 2.3.1.16). Catalysed by acetyl-CoA acyltransferase: ACE939_07835.
  (S)-Hydroxyhexanoyl-CoA <=> 3-Oxohexanoyl-CoA. (S)-Hydroxyhexanoyl-CoA + NAD+ <=> 3-Oxohexanoyl-CoA + NADH + H+ (R04748, EC 1.1.1.35). Catalysed by 3-hydroxyacyl-CoA dehydrogenase: ACE939_07825.
  3-Oxohexanoyl-CoA <=> Butanoyl-CoA + Acetyl-CoA. Acetyl-CoA + Butanoyl-CoA <=> CoA + 3-Oxohexanoyl-CoA (R01177, EC 2.3.1.16). Catalysed by acetyl-CoA acyltransferase: ACE939_07835.
  (S)-3-Hydroxybutanoyl-CoA <=> Acetoacetyl-CoA. (S)-3-Hydroxybutanoyl-CoA + NAD+ <=> Acetoacetyl-CoA + NADH + H+ (R01975, EC 1.1.1.35). Catalysed by 3-hydroxyacyl-CoA dehydrogenase: ACE939_07825.
  Acetoacetyl-CoA <=> Acetyl-CoA. 2 Acetyl-CoA <=> CoA + Acetoacetyl-CoA (R00238, EC 2.3.1.16). Catalysed by acetyl-CoA acyltransferase: ACE939_07835.
  Acetyl-CoA <=> Malonyl-CoA. ATP + Acetyl-CoA + HCO3- <=> ADP + Orthophosphate + Malonyl-CoA (R00742, EC 6.4.1.2). Catalysed by acetyl-CoA carboxylase, biotin carboxylase subunit: accC (ACE939_03000), accC (ACE939_13785); acetyl-CoA carboxylase carboxyl transferase subunit beta: accD (ACE939_10290); acetyl-CoA carboxylase biotin carboxyl carrier protein: accB (ACE939_13790).
  Propanoyl-CoA <=> (S)-Methylmalonyl-CoA. ATP + Propanoyl-CoA + HCO3- <=> ADP + Orthophosphate + (S)-Methylmalonyl-CoA (R01859, EC 6.4.1.3). Catalysed by propionyl-CoA carboxylase beta subunit: ACE939_02995.
  3-Oxo-OPC8-CoA <=> OPC6-CoA. OPC6-CoA + Acetyl-CoA <=> CoA + 3-Oxo-OPC8-CoA (R07891, EC 2.3.1.16). Catalysed by acetyl-CoA acyltransferase: ACE939_07835.
  3-Oxo-OPC6-CoA <=> OPC4-CoA. OPC4-CoA + Acetyl-CoA <=> CoA + 3-Oxo-OPC6-CoA (R07895, EC 2.3.1.16). Catalysed by acetyl-CoA acyltransferase: ACE939_07835.
  3-Oxo-OPC4-CoA <=> (+)-7-Isojasmonic acid CoA. (+)-7-Isojasmonic acid CoA + Acetyl-CoA <=> CoA + 3-Oxo-OPC4-CoA (R07899, EC 2.3.1.16). Catalysed by acetyl-CoA acyltransferase: ACE939_07835.
  2-Oxoglutarate <=> L-Glutamate. L-Glutamate + NADP+ + H2O <=> 2-Oxoglutarate + Ammonia + NADPH + H+ (R00248, EC 1.4.1.4). Catalysed by glutamate dehydrogenase (NADP+): gdhA (ACE939_12450).
  GTP <=> Formamidopyrimidine nucleoside triphosphate. GTP + H2O <=> Formamidopyrimidine nucleoside triphosphate (R00428, EC 3.5.4.16). Catalysed by GTP cyclohydrolase IA: folE (ACE939_01045), folE (ACE939_07130), folE (ACE939_10350).
  Formamidopyrimidine nucleoside triphosphate <=> 2,5-Diaminopyrimidine nucleoside triphosphate. Formamidopyrimidine nucleoside triphosphate + H2O <=> 2,5-Diaminopyrimidine nucleoside triphosphate + Formate (R05046, EC 3.5.4.16). Catalysed by GTP cyclohydrolase IA: folE.
  2,5-Diaminopyrimidine nucleoside triphosphate <=> 2,5-Diamino-6-(5'-triphosphoryl-3',4'-trihydroxy-2'-oxopentyl)-amino-4-oxopyrimidine (R05048, EC 3.5.4.16). Catalysed by GTP cyclohydrolase IA: folE.
  2,5-Diamino-6-(5'-triphosphoryl-3',4'-trihydroxy-2'-oxopentyl)-amino-4-oxopyrimidine <=> 7,8-Dihydroneopterin 3'-triphosphate. 7,8-Dihydroneopterin 3'-triphosphate + H2O <=> 2,5-Diamino-6-(5'-triphosphoryl-3',4'-trihydroxy-2'-oxopentyl)-amino-4-oxopyrimidine (R04639, EC 3.5.4.16). Catalysed by GTP cyclohydrolase IA: folE.
  7,8-Dihydroneopterin <=> 6-(Hydroxymethyl)-7,8-dihydropterin. 7,8-Dihydroneopterin <=> Glycolaldehyde + 6-(Hydroxymethyl)-7,8-dihydropterin (R03504, EC 4.1.2.25). Catalysed by 7,8-dihydroneopterin aldolase/epimerase/oxygenase: folB (ACE939_13260).
  6-(Hydroxymethyl)-7,8-dihydropterin <=> Dihydropteroate. 6-(Hydroxymethyl)-7,8-dihydropterin + 4-Aminobenzoate <=> Dihydropteroate + H2O (R03066, EC 2.5.1.15). Catalysed by dihydropteroate synthase: folP (ACE939_00530).
  6-Hydroxymethyl-7,8-dihydropterin diphosphate <=> Dihydropteroate. 6-Hydroxymethyl-7,8-dihydropterin diphosphate + 4-Aminobenzoate <=> Diphosphate + Dihydropteroate (R03067, EC 2.5.1.15). Catalysed by dihydropteroate synthase: folP.
  Uroporphyrinogen III <=> Precorrin 2. 2 S-Adenosyl-L-methionine + Uroporphyrinogen III <=> 2 S-Adenosyl-L-homocysteine + Precorrin 2 (R03194, EC 2.1.1.107). Catalysed by uroporphyrin-III C-methyltransferase: cobA (ACE939_10630).
  Cobalt-sirohydrochlorin <=> Cobalt-factor III. Cobalt-sirohydrochlorin + S-Adenosyl-L-methionine <=> Cobalt-factor III + S-Adenosyl-L-homocysteine (R05808, EC 2.1.1.151). Catalysed by precorrin-2/cobalt-factor-2 C20-methyltransferase: cobI (ACE939_03345).
  Cobalt-dihydro-precorrin 6 <=> Cobalt-precorrin 7. Cobalt-dihydro-precorrin 6 + S-Adenosyl-L-methionine <=> Cobalt-precorrin 7 + S-Adenosyl-L-homocysteine + CO2 (R07774, EC 2.1.1.196). Catalysed by precorrin-6B C5,15-methyltransferase / cobalt-precorrin-6B C5,C15-methyltransferase: cbiE (ACE939_03330).
  Cobalt-precorrin 7 <=> Cobalt-precorrin 8. Cobalt-precorrin 7 + S-Adenosyl-L-methionine <=> Cobalt-precorrin 8 + S-Adenosyl-L-homocysteine (R07775, EC 2.1.1.289). Catalysed by precorrin-6B C5,15-methyltransferase / cobalt-precorrin-6B C5,C15-methyltransferase: cbiE.
  5'-Phosphoribosyl-N-formylglycinamide <=> 2-(Formamido)-N1-(5'-phosphoribosyl)acetamidine. ATP + 5'-Phosphoribosyl-N-formylglycinamide + L-Glutamine + H2O <=> ADP + Orthophosphate + 2-(Formamido)-N1-(5'-phosphoribosyl)acetamidine + L-Glutamate (R04463, EC 6.3.5.3). Catalysed by phosphoribosylformylglycinamidine synthase: purL (ACE939_07810).
  1-(5'-Phosphoribosyl)-5-amino-4-(N-succinocarboxamide)-imidazole <=> 1-(5'-Phosphoribosyl)-5-amino-4-imidazolecarboxamide. 1-(5'-Phosphoribosyl)-5-amino-4-(N-succinocarboxamide)-imidazole <=> Fumarate + 1-(5'-Phosphoribosyl)-5-amino-4-imidazolecarboxamide (R04559, EC 4.3.2.2). Catalysed by adenylosuccinate lyase: purB (ACE939_07600).
  1-(5'-Phosphoribosyl)-5-amino-4-imidazolecarboxamide <=> 1-(5'-Phosphoribosyl)-5-formamido-4-imidazolecarboxamide. 10-Formyltetrahydrofolate + 1-(5'-Phosphoribosyl)-5-amino-4-imidazolecarboxamide <=> Tetrahydrofolate + 1-(5'-Phosphoribosyl)-5-formamido-4-imidazolecarboxamide (R04560, EC 2.1.2.3). Catalysed by phosphoribosylaminoimidazolecarboxamide formyltransferase / IMP cyclohydrolase: purH (ACE939_11620).
  1-(5'-Phosphoribosyl)-5-formamido-4-imidazolecarboxamide <=> IMP. IMP + H2O <=> 1-(5'-Phosphoribosyl)-5-formamido-4-imidazolecarboxamide (R01127, EC 3.5.4.10). Catalysed by phosphoribosylaminoimidazolecarboxamide formyltransferase / IMP cyclohydrolase: purH.
  Isopentenyl diphosphate <=> Dimethylallyl diphosphate (R01123, EC 5.3.3.2). Catalysed by isopentenyl-diphosphate Delta-isomerase: idi (ACE939_09650).
  Isochorismate <=> 2-Succinyl-5-enolpyruvyl-6-hydroxy-3-cyclohexene-1-carboxylate. Isochorismate + 2-Oxoglutarate <=> 2-Succinyl-5-enolpyruvyl-6-hydroxy-3-cyclohexene-1-carboxylate + CO2 (R08165, EC 2.2.1.9). Catalysed by 2-succinyl-5-enolpyruvyl-6-hydroxy-3-cyclohexene-1-carboxylate synthase: menD (ACE939_06935).
  Precorrin 2 <=> Precorrin 3A. S-Adenosyl-L-methionine + Precorrin 2 <=> S-Adenosyl-L-homocysteine + Precorrin 3A + H+ (R03948, EC 2.1.1.130). Catalysed by precorrin-2/cobalt-factor-2 C20-methyltransferase: cobI.
  Precorrin 6Y <=> Precorrin 8X. 2 S-Adenosyl-L-methionine + Precorrin 6Y <=> 2 S-Adenosyl-L-homocysteine + Precorrin 8X + CO2 (R05149, EC 2.1.1.132). Catalysed by precorrin-6B C5,15-methyltransferase / cobalt-precorrin-6B C5,C15-methyltransferase: cbiE.
  Glycine <=> L-Serine. 5,10-Methylenetetrahydrofolate + Glycine + H2O <=> Tetrahydrofolate + L-Serine (R00945, EC 2.1.2.1). Catalysed by glycine hydroxymethyltransferase: glyA (ACE939_02700).
  UDP-N-acetyl-alpha-D-glucosamine <=> UDP-3-O-(3-hydroxytetradecanoyl)-N-acetylglucosamine. (3R)-3-Hydroxytetradecanoyl-[acyl-carrier protein] + UDP-N-acetyl-alpha-D-glucosamine <=> Acyl-carrier protein + UDP-3-O-(3-hydroxytetradecanoyl)-N-acetylglucosamine (R04567, EC 2.3.1.129). Catalysed by UDP-N-acetylglucosamine acyltransferase: lpxA (ACE939_06695).
  UDP-2,3-bis(3-hydroxytetradecanoyl)glucosamine + Lipid X <=> Lipid A disaccharide. UDP-2,3-bis(3-hydroxytetradecanoyl)glucosamine + Lipid X <=> UDP + Lipid A disaccharide (R04606, EC 2.4.1.182). Catalysed by lipid-A-disaccharide synthase: lpxB (ACE939_11685).
  Lipid A disaccharide <=> 2,3,2'3'-Tetrakis(3-hydroxytetradecanoyl)-D-glucosaminyl-1,6-beta-D-glucosamine 1,4'-bisphosphate. ATP + Lipid A disaccharide <=> ADP + 2,3,2'3'-Tetrakis(3-hydroxytetradecanoyl)-D-glucosaminyl-1,6-beta-D-glucosamine 1,4'-bisphosphate (R04657, EC 2.7.1.130). Catalysed by tetraacyldisaccharide 4'-kinase: lpxK (ACE939_01100).
  alpha-D-Glucose 6-phosphate <=> beta-D-Glucose 6-phosphate (R02739, EC 5.3.1.9). Catalysed by glucose-6-phosphate isomerase: pgi.
  Malonyl-[acp] methyl ester <=> 3-Ketoglutaryl-[acp] methyl ester. Malonyl-[acp] methyl ester + Malonyl-[acyl-carrier protein] <=> 3-Ketoglutaryl-[acp] methyl ester + CO2 + Acyl-carrier protein (R10115, EC 2.3.1.179, 2.3.1.41). Catalysed by 3-oxoacyl-[acyl-carrier-protein] synthase I: ACE939_04905, ACE939_05660; 3-oxoacyl-[acyl-carrier-protein] synthase II: fabF.
  Glutaryl-[acp] methyl ester <=> 3-Ketopimeloyl-[acp] methyl ester. Glutaryl-[acp] methyl ester + Malonyl-[acyl-carrier protein] <=> 3-Ketopimeloyl-[acp] methyl ester + CO2 + Acyl-carrier protein (R10119, EC 2.3.1.179, 2.3.1.41). Catalysed by 3-oxoacyl-[acyl-carrier-protein] synthase I: ACE939_04905, ACE939_05660; 3-oxoacyl-[acyl-carrier-protein] synthase II: fabF.
  GTP <=> 2,5-Diamino-6-(5-phospho-D-ribosylamino)pyrimidin-4(3H)-one. GTP + 4 H2O <=> Formate + 2,5-Diamino-6-(5-phospho-D-ribosylamino)pyrimidin-4(3H)-one + 2 Orthophosphate (R00425, EC 3.5.4.25). Catalysed by 3,4-dihydroxy 2-butanone 4-phosphate synthase / GTP cyclohydrolase II: ribB (ACE939_04540).
  2,5-Diamino-6-(5-phospho-D-ribosylamino)pyrimidin-4(3H)-one <=> 5-Amino-6-(5'-phosphoribosylamino)uracil. 2,5-Diamino-6-(5-phospho-D-ribosylamino)pyrimidin-4(3H)-one + H2O <=> 5-Amino-6-(5'-phosphoribosylamino)uracil + Ammonia (R03459, EC 3.5.4.26). Catalysed by diaminohydroxyphosphoribosylaminopyrimidine deaminase / 5-amino-6-(5-phosphoribosylamino)uracil reductase: ribD (ACE939_02510).
  5-Amino-6-(5'-phosphoribosylamino)uracil <=> 5-Amino-6-(5'-phospho-D-ribitylamino)uracil. 5-Amino-6-(5'-phospho-D-ribitylamino)uracil + NADP+ <=> 5-Amino-6-(5'-phosphoribosylamino)uracil + NADPH + H+ (R03458, EC 1.1.1.193). Catalysed by diaminohydroxyphosphoribosylaminopyrimidine deaminase / 5-amino-6-(5-phosphoribosylamino)uracil reductase: ribD.
  D-Ribulose 5-phosphate <=> L-3,4-Dihydroxybutan-2-one 4-phosphate. D-Ribulose 5-phosphate <=> L-3,4-Dihydroxybutan-2-one 4-phosphate + Formate (R07281, EC 4.1.99.12). Catalysed by 3,4-dihydroxy 2-butanone 4-phosphate synthase / GTP cyclohydrolase II: ribB.
  5-Amino-6-(1-D-ribitylamino)uracil + L-3,4-Dihydroxybutan-2-one 4-phosphate <=> 6,7-Dimethyl-8-(D-ribityl)lumazine. 5-Amino-6-(1-D-ribitylamino)uracil + L-3,4-Dihydroxybutan-2-one 4-phosphate <=> 6,7-Dimethyl-8-(D-ribityl)lumazine + 2 H2O + Orthophosphate (R04457, EC 2.5.1.78). Catalysed by 6,7-dimethyl-8-ribityllumazine synthase: ribH (ACE939_09075).
  L-Tyrosine <=> Iminoglycine. L-Tyrosine + S-Adenosyl-L-methionine + Reduced acceptor <=> Iminoglycine + 4-Cresol + 5'-Deoxyadenosine + L-Methionine + Acceptor (R10246, EC 4.1.99.19). Catalysed by 2-iminoacetate synthase: thiH (ACE939_14285).
  Aminoimidazole ribotide <=> 4-Amino-2-methyl-5-(phosphooxymethyl)pyrimidine. Aminoimidazole ribotide + S-Adenosyl-L-methionine <=> 4-Amino-2-methyl-5-(phosphooxymethyl)pyrimidine + 5'-Deoxyadenosine + L-Methionine + Formate + CO (R03472, EC 4.1.99.17). Catalysed by phosphomethylpyrimidine synthase: thiC (ACE939_14260).
  Thiamin monophosphate <=> Thiamin diphosphate. ATP + Thiamin monophosphate <=> ADP + Thiamin diphosphate (R00617, EC 2.7.4.16). Catalysed by thiamine-monophosphate kinase: thiL (ACE939_13375).
  1,4-Dihydroxy-2-naphthoate + all-trans-Polyprenyl diphosphate <=> Demethylmenaquinol. all-trans-Polyprenyl diphosphate + 1,4-Dihydroxy-2-naphthoate <=> Demethylmenaquinol + Diphosphate + CO2 (R10757, EC 2.5.1.74). Catalysed by 1,4-dihydroxy-2-naphthoate polyprenyltransferase: menA (ACE939_05260).
  Dimethylbenzimidazole <=> N1-(5-Phospho-alpha-D-ribosyl)-5,6-dimethylbenzimidazole. Nicotinate D-ribonucleotide + Dimethylbenzimidazole <=> Nicotinate + N1-(5-Phospho-alpha-D-ribosyl)-5,6-dimethylbenzimidazole + H+ (R04148, EC 2.4.2.21). Catalysed by nicotinate-nucleotide--dimethylbenzimidazole phosphoribosyltransferase: cobT (ACE939_07645).
  N1-(5-Phospho-alpha-D-ribosyl)-5,6-dimethylbenzimidazole <=> alpha-Ribazole. N1-(5-Phospho-alpha-D-ribosyl)-5,6-dimethylbenzimidazole + H2O <=> alpha-Ribazole + Orthophosphate (R04594, EC 3.1.3.73). Catalysed by alpha-ribazole phosphatase: cobC (ACE939_07655).
  Phenylacetic acid <=> Phenylacetyl-CoA. ATP + Phenylacetic acid + CoA <=> AMP + Diphosphate + Phenylacetyl-CoA (R02539, EC 6.2.1.30). Catalysed by phenylacetate-CoA ligase: ACE939_00605.
  Phenylacetyl-CoA <=> 2-(1,2-Epoxy-1,2-dihydrophenyl)acetyl-CoA. Phenylacetyl-CoA + Oxygen + NADPH + H+ <=> 2-(1,2-Epoxy-1,2-dihydrophenyl)acetyl-CoA + H2O + NADP+ (R09838, EC 1.14.13.149). Catalysed by ring-1,2-phenylacetyl-CoA epoxidase subunit PaaA: paaA (ACE939_15405); ring-1,2-phenylacetyl-CoA epoxidase subunit PaaB: paaB (ACE939_15410); ring-1,2-phenylacetyl-CoA epoxidase subunit PaaC: paaC (ACE939_15415); ring-1,2-phenylacetyl-CoA epoxidase subunit PaaD: paaD (ACE939_15420).
  3-Oxoadipyl-CoA <=> Succinyl-CoA. Succinyl-CoA + Acetyl-CoA <=> CoA + 3-Oxoadipyl-CoA (R00829, EC 2.3.1.16). Catalysed by acetyl-CoA acyltransferase: ACE939_07835.
  Coproporphyrin III <=> Fe-coproporphyrin III. Fe-coproporphyrin III + 2 H+ <=> Coproporphyrin III + Fe2+ (R11329, EC 4.99.1.9). Catalysed by protoporphyrin/coproporphyrin ferrochelatase: hemH.
  3-Hydroxy-L-kynurenine <=> 3-Hydroxyanthranilate. 3-Hydroxy-L-kynurenine + H2O <=> 3-Hydroxyanthranilate + L-Alanine (R02668, EC 3.7.1.3). Catalysed by kynureninase: kynU (ACE939_10055).
  (2S,3R)-3-Hydroxybutane-1,2,3-tricarboxylate <=> Succinate. (2S,3R)-3-Hydroxybutane-1,2,3-tricarboxylate <=> Pyruvate + Succinate (R00409, EC 4.1.3.30). Catalysed by isocitrate/methylisocitrate lyase: aceA.
  4-Methyl-2-oxopentanoate + Thiamin diphosphate <=> 3-Methyl-1-hydroxybutyl-ThPP + CO2 (R07601, EC 1.2.4.4). Catalysed by 2-oxoisovalerate dehydrogenase E1 component: ACE939_15490.
  3-Methyl-1-hydroxybutyl-ThPP + Enzyme N6-(lipoyl)lysine <=> [Dihydrolipoyllysine-residue (2-methylpropanoyl)transferase] S-(3-methylbutanoyl)dihydrolipoyllysine + Thiamin diphosphate (R07602, EC 1.2.4.4). Catalysed by 2-oxoisovalerate dehydrogenase E1 component: ACE939_15490.
  3-Methylcrotonyl-CoA <=> 3-Methylglutaconyl-CoA. ATP + 3-Methylcrotonyl-CoA + HCO3- <=> ADP + Orthophosphate + 3-Methylglutaconyl-CoA (R04138, EC 6.4.1.4). Catalysed by 3-methylcrotonyl-CoA carboxylase beta subunit: ACE939_05295.
  D-Mannose 6-phosphate <=> D-Mannose 1-phosphate (R01818, EC 5.4.2.8). Catalysed by phosphomannomutase: glmM (ACE939_08055).
  N-Acetyl-L-glutamate <=> N-Acetyl-L-glutamate 5-phosphate. ATP + N-Acetyl-L-glutamate <=> ADP + N-Acetyl-L-glutamate 5-phosphate (R02649, EC 2.7.2.8). Catalysed by acetylglutamate kinase: argB (ACE939_02975).
  N-Acetyl-L-glutamate 5-phosphate <=> N-Acetyl-L-glutamate 5-semialdehyde. N-Acetyl-L-glutamate 5-semialdehyde + Orthophosphate + NADP+ <=> N-Acetyl-L-glutamate 5-phosphate + NADPH + H+ (R03443, EC 1.2.1.38). Catalysed by N-acetyl-gamma-glutamyl-phosphate reductase: argC (ACE939_02955).
  N-(L-Arginino)succinate <=> L-Arginine + Fumarate. N-(L-Arginino)succinate <=> Fumarate + L-Arginine (R01086, EC 4.3.2.1). Catalysed by argininosuccinate lyase: argH (ACE939_02985).
  Anthraniloyl-CoA <=> 2-Methylquinolin-4-ol. Anthraniloyl-CoA + 2 Malonyl-CoA <=> 2-Methylquinolin-4-ol + 3 CO2 + 3 CoA (R12049, EC 2.3.1.-). Catalysed by acyl carrier protein: ACE939_04900.
  Indoleglycerol phosphate <=> Indole. Indoleglycerol phosphate <=> Indole + D-Glyceraldehyde 3-phosphate (R02340, EC 4.2.1.20). Catalysed by tryptophan synthase alpha chain: trpA (ACE939_01315).
  2-Dehydro-3-deoxy-D-arabino-heptonate 7-phosphate <=> 3-Dehydroquinate. 2-Dehydro-3-deoxy-D-arabino-heptonate 7-phosphate <=> 3-Dehydroquinate + Orthophosphate (R03083, EC 4.2.3.4). Catalysed by 3-dehydroquinate synthase: aroB (ACE939_06755).
  3-Dehydroquinate <=> 3-Dehydroshikimate. 3-Dehydroquinate <=> 3-Dehydroshikimate + H2O (R03084, EC 4.2.1.10). Catalysed by 3-dehydroquinate dehydratase II: aroQ (ACE939_05965).
  Shikimate 3-phosphate <=> 5-O-(1-Carboxyvinyl)-3-phosphoshikimate. Phosphoenolpyruvate + Shikimate 3-phosphate <=> Orthophosphate + 5-O-(1-Carboxyvinyl)-3-phosphoshikimate (R03460, EC 2.5.1.19). Catalysed by 3-phosphoshikimate 1-carboxyvinyltransferase: aroA (ACE939_10505).
  5-O-(1-Carboxyvinyl)-3-phosphoshikimate <=> Chorismate. 5-O-(1-Carboxyvinyl)-3-phosphoshikimate <=> Chorismate + Orthophosphate (R01714, EC 4.2.3.5). Catalysed by chorismate synthase: aroC (ACE939_06455).
  Acetyl phosphate <=> Acetyl-CoA. Acetyl-CoA + Orthophosphate <=> CoA + Acetyl phosphate (R00230, EC 2.3.1.8). Catalysed by phosphate acetyltransferase: pta (ACE939_07480).
  Acetate <=> Acetyl-CoA. ATP + Acetate + CoA <=> AMP + Diphosphate + Acetyl-CoA (R00235, EC 6.2.1.1). Catalysed by acetyl-CoA synthetase: acs (ACE939_07965).
  5,10-Methylenetetrahydrofolate <=> 5-Methyltetrahydrofolate. 5-Methyltetrahydrofolate + NAD+ <=> 5,10-Methylenetetrahydrofolate + NADH + H+ (R07168, EC 1.5.1.54). Catalysed by methylenetetrahydrofolate reductase (NADH): metF (ACE939_10600).
  2-Oxo-3-hydroxy-4-phosphobutanoate <=> O-Phospho-4-hydroxy-L-threonine. O-Phospho-4-hydroxy-L-threonine + 2-Oxoglutarate <=> 2-Oxo-3-hydroxy-4-phosphobutanoate + L-Glutamate (R05085, EC 2.6.1.52). Catalysed by phosphoserine aminotransferase: serC (ACE939_07090).
  IMP <=> Inosine. IMP + H2O <=> Inosine + Orthophosphate (R01126, EC 3.1.3.5). Catalysed by 5'/3'-nucleotidase: surE (ACE939_11675).
  AMP <=> Adenosine. AMP + H2O <=> Adenosine + Orthophosphate (R00183, EC 3.1.3.5). Catalysed by 5'/3'-nucleotidase: surE.
  UDP-N-acetyl-alpha-D-glucosamine <=> UDP-2-acetamido-2,6-dideoxy-beta-L-arabino-hexos-4-ulose. UDP-N-acetyl-alpha-D-glucosamine <=> UDP-2-acetamido-2,6-dideoxy-beta-L-arabino-hexos-4-ulose + H2O (R09697, EC 4.2.1.115). Catalysed by UDP-N-acetylglucosamine 4,6-dehydratase: pseB (ACE939_13100).
  L-Glutamine <=> Carbamoyl phosphate. 2 ATP + L-Glutamine + HCO3- + H2O <=> 2 ADP + Orthophosphate + L-Glutamate + Carbamoyl phosphate (R00575, EC 6.3.5.5). Catalysed by carbamoyl-phosphate synthase large subunit: carB (ACE939_07700); carbamoyl-phosphate synthase small subunit: carA (ACE939_00425).
  Orotate + 5-Phospho-alpha-D-ribose 1-diphosphate <=> Orotidine 5'-phosphate. Orotidine 5'-phosphate + Diphosphate <=> Orotate + 5-Phospho-alpha-D-ribose 1-diphosphate (R01870, EC 2.4.2.10). Catalysed by orotate phosphoribosyltransferase: pyrE (ACE939_01195).
  Orotidine 5'-phosphate <=> UMP. Orotidine 5'-phosphate <=> UMP + CO2 (R00965, EC 4.1.1.23). Catalysed by orotidine-5'-phosphate decarboxylase: pyrF (ACE939_01605).
  L-Threonine <=> 2-Oxobutanoate. L-Threonine <=> 2-Oxobutanoate + Ammonia (R00996, EC 4.3.1.19). Catalysed by threonine dehydratase: ilvA (ACE939_02935).
  L-Serine <=> O-Acetyl-L-serine. L-Serine + Acetyl-CoA <=> O-Acetyl-L-serine + CoA (R00586, EC 2.3.1.30). Catalysed by serine O-acetyltransferase: epsC (ACE939_06045).
